Degradation of aromatic compounds - Streptomyces luomodiensis
KEGG pathway sluo01220
Organism: Streptomyces luomodiensis (Prokaryotes > Bacteria > Actinomycetota > Streptomyces)
Projected from a reference pathway through KEGG orthologs, so not all of it need apply to this organism.
Class: Pathway map

[Benzoate degradation, benzoate => catechol / methylbenzoate => methylcatechol (module M00551, complete in this genome)]
1. Benzoate => (1R,6S)-1,6-Dihydroxycyclohexa-2,4-diene-1-carboxylate. Benzoate + NADH + H+ + Oxygen <=> (1R,6S)-1,6-Dihydroxycyclohexa-2,4-diene-1-carboxylate + NAD+ (R05621, EC 1.14.12.10). Catalysed by benzoate/toluate 1,2-dioxygenase subunit alpha: benA (PS467_07650); benzoate/toluate 1,2-dioxygenase subunit beta: benB (PS467_07655); benzoate/toluate 1,2-dioxygenase reductase component: benC (PS467_07660).
2. (1R,6S)-1,6-Dihydroxycyclohexa-2,4-diene-1-carboxylate => Catechol. (1R,6S)-1,6-Dihydroxycyclohexa-2,4-diene-1-carboxylate + NAD+ <=> Catechol + NADH + CO2 + H+ (R00813, EC 1.3.1.25). Catalysed by dihydroxycyclohexadiene carboxylate dehydrogenase: benD (PS467_07665).
3. New starting compound: Toluate => cis-1,2-Dihydroxy-4-methylcyclohexa-3,5-diene-1-carboxylate. Toluate + Oxygen + NADH + H+ <=> cis-1,2-Dihydroxy-4-methylcyclohexa-3,5-diene-1-carboxylate + NAD+ (R05290, EC 1.14.12.-). Catalysed by benzoate/toluate 1,2-dioxygenase subunit alpha: benA; benzoate/toluate 1,2-dioxygenase subunit beta: benB; benzoate/toluate 1,2-dioxygenase reductase component: benC.
4. cis-1,2-Dihydroxy-4-methylcyclohexa-3,5-diene-1-carboxylate => 4-Methylcatechol. cis-1,2-Dihydroxy-4-methylcyclohexa-3,5-diene-1-carboxylate + NAD+ <=> 4-Methylcatechol + CO2 + NADH + H+ (R05292, EC 1.3.1.67). Catalysed by dihydroxycyclohexadiene carboxylate dehydrogenase: benD.
5. New starting compound: o-Toluate => 1,2-Dihydroxy-6-methylcyclohexa-3,5-dienecarboxylate. o-Toluate + Oxygen + NADH + H+ <=> 1,2-Dihydroxy-6-methylcyclohexa-3,5-dienecarboxylate + NAD+ (R05428, EC 1.14.12.-). Catalysed by benzoate/toluate 1,2-dioxygenase subunit alpha: benA; benzoate/toluate 1,2-dioxygenase subunit beta: benB; benzoate/toluate 1,2-dioxygenase reductase component: benC.
6. 1,2-Dihydroxy-6-methylcyclohexa-3,5-dienecarboxylate => 2,3-Dihydroxytoluene. 1,2-Dihydroxy-6-methylcyclohexa-3,5-dienecarboxylate + NAD+ <=> 2,3-Dihydroxytoluene + NADH + CO2 + H+ (R05314, EC 1.3.1.68). Catalysed by dihydroxycyclohexadiene carboxylate dehydrogenase: benD.
7. New starting compound: m-Methylbenzoate => 1,6-Dihydroxy-5-methylcyclohexa-2,4-dienecarboxylate. m-Methylbenzoate + NADH + Oxygen + H+ <=> 1,6-Dihydroxy-5-methylcyclohexa-2,4-dienecarboxylate + NAD+ (R05665, EC 1.14.12.-). Catalysed by benzoate/toluate 1,2-dioxygenase subunit alpha: benA; benzoate/toluate 1,2-dioxygenase subunit beta: benB; benzoate/toluate 1,2-dioxygenase reductase component: benC.
8. 1,6-Dihydroxy-5-methylcyclohexa-2,4-dienecarboxylate => 2,3-Dihydroxytoluene. 1,6-Dihydroxy-5-methylcyclohexa-2,4-dienecarboxylate + NAD+ <=> 2,3-Dihydroxytoluene + CO2 + NADH + H+ (R05309, EC 1.3.1.-). Catalysed by dihydroxycyclohexadiene carboxylate dehydrogenase: benD.

[Catechol meta-cleavage, catechol => acetyl-CoA / 4-methylcatechol => propanoyl-CoA (module M00569, partly present)]
1. Catechol => 2-Hydroxymuconate semialdehyde. Reaction R00816. No gene is listed for this step.
2. 2-Hydroxymuconate semialdehyde => 2-Hydroxymuconate. 2-Hydroxymuconate semialdehyde + NAD+ + H2O <=> 2-Hydroxymuconate + NADH + H+ (R02762, EC 1.2.1.85). Catalysed by aminomuconate-semialdehyde/2-hydroxymuconate-6-semialdehyde dehydrogenase: PS467_00415.
3. 2-Hydroxymuconate <=> gamma-Oxalocrotonate (R03966, EC 5.3.2.6). Catalysed by 4-oxalocrotonate tautomerase: PS467_10060, PS467_35335.
4. gamma-Oxalocrotonate => 2-Hydroxy-2,4-pentadienoate. gamma-Oxalocrotonate <=> 2-Hydroxy-2,4-pentadienoate + CO2 (R02602, EC 4.1.1.77). Catalysed by 2-oxo-3-hexenedioate decarboxylase: PS467_00410.
5. 2-Hydroxy-2,4-pentadienoate => 4-Hydroxy-2-oxopentanoate. 2-Hydroxy-2,4-pentadienoate + H2O <=> 4-Hydroxy-2-oxopentanoate (R02601, EC 4.2.1.80). Catalysed by 2-keto-4-pentenoate hydratase: PS467_34480.
6. 4-Hydroxy-2-oxopentanoate => Pyruvate + Acetaldehyde. Acetaldehyde + Pyruvate <=> 4-Hydroxy-2-oxopentanoate (R00750, EC 4.1.3.39). Catalysed by 4-hydroxy 2-oxovalerate aldolase: dmpG (PS467_34490).
7. Acetaldehyde => Acetyl-CoA. Acetaldehyde + CoA + NAD+ <=> Acetyl-CoA + NADH + H+ (R00228, EC 1.2.1.10). Catalysed by acetaldehyde dehydrogenase: PS467_34485.
8. New starting compound: 4-Methylcatechol => 2-Hydroxy-5-methyl-cis,cis-muconic semialdehyde. Reaction R05295. No gene is listed for this step.
9. 2-Hydroxy-5-methyl-cis,cis-muconic semialdehyde => 2-Hydroxy-5-methyl-cis,cis-muconate. 2-Hydroxy-5-methyl-cis,cis-muconic semialdehyde + NAD+ + H2O <=> 2-Hydroxy-5-methyl-cis,cis-muconate + NADH + H+ (R05353, EC 1.2.1.85). Catalysed by aminomuconate-semialdehyde/2-hydroxymuconate-6-semialdehyde dehydrogenase: PS467_00415.
10. 2-Hydroxy-5-methyl-cis,cis-muconate <=> 2-Oxo-5-methyl-cis-muconate (R05389, EC 5.3.2.6). Catalysed by 4-oxalocrotonate tautomerase: PS467_10060, PS467_35335.
11. 2-Oxo-5-methyl-cis-muconate => 2-Hydroxy-cis-hex-2,4-dienoate. 2-Oxo-5-methyl-cis-muconate <=> 2-Hydroxy-cis-hex-2,4-dienoate + CO2 (R05374, EC 4.1.1.77). Catalysed by 2-oxo-3-hexenedioate decarboxylase: PS467_00410.
12. 2-Hydroxy-cis-hex-2,4-dienoate => 4-Hydroxy-2-oxohexanoic acid. Reaction R05864. No gene is listed for this step.
13. 4-Hydroxy-2-oxohexanoic acid => Pyruvate + Propanal. Reaction R05298. No gene is listed for this step.
14. Propanal => Propanoyl-CoA. Reaction R09097. No gene is listed for this step.

[Trans-cinnamate degradation, trans-cinnamate => acetyl-CoA (module M00545, partly present)]
1. trans-Cinnamate => cis-3-(3-Carboxyethenyl)-3,5-cyclohexadiene-1,2-diol. trans-Cinnamate + Oxygen + NADH + H+ <=> cis-3-(3-Carboxyethenyl)-3,5-cyclohexadiene-1,2-diol + NAD+ (R06783, EC 1.14.12.19). Catalysed by 3-phenylpropionate/trans-cinnamate dioxygenase ferredoxin reductase component: PS467_05720, PS467_12275, PS467_14175; 3-phenylpropionate/trans-cinnamate dioxygenase ferredoxin component: PS467_06660, PS467_11425.
2. cis-3-(3-Carboxyethenyl)-3,5-cyclohexadiene-1,2-diol => trans-2,3-Dihydroxycinnamate. Reaction R06785. No gene is listed for this step.
3. From the substrate of step 1: trans-Cinnamate => trans-3-Hydroxycinnamate. Reaction R06781. No gene is listed for this step.
4. trans-3-Hydroxycinnamate => trans-2,3-Dihydroxycinnamate. trans-3-Hydroxycinnamate + Oxygen + NADH + H+ <=> trans-2,3-Dihydroxycinnamate + H2O + NAD+ (R06787, EC 1.14.13.127). Catalysed by 3-(3-hydroxy-phenyl)propionate hydroxylase: PS467_01085, PS467_05765, PS467_08610, PS467_30065.
5. trans-2,3-Dihydroxycinnamate => 2-Hydroxy-6-ketononatrienedioate. Reaction R06788. No gene is listed for this step.
6. 2-Hydroxy-6-ketononatrienedioate => 2-Hydroxy-2,4-pentadienoate. 2-Hydroxy-6-ketononatrienedioate + H2O <=> 2-Hydroxy-2,4-pentadienoate + Fumarate (R06789, EC 3.7.1.14). Catalysed by 2-hydroxy-6-oxonona-2,4-dienedioate hydrolase: PS467_00385.
7. 2-Hydroxy-2,4-pentadienoate => 4-Hydroxy-2-oxopentanoate. Reaction R02601 (PS467_34480), as in step 5 of module M00569.
8. 4-Hydroxy-2-oxopentanoate => Acetaldehyde. Reaction R00750 (dmpG), as in step 6 of module M00569.
9. Acetaldehyde => Acetyl-CoA. Reaction R00228 (PS467_34485), as in step 7 of module M00569.

[Catechol ortho-cleavage, catechol => 3-oxoadipate (module M00568, partly present)]
1. Catechol => cis,cis-Muconate. Catechol + Oxygen <=> cis,cis-Muconate (R00817, EC 1.13.11.1). Catalysed by catechol 1,2-dioxygenase: catA (PS467_02935).
2. cis,cis-Muconate => (S)-5-Oxo-2,5-dihydrofuran-2-acetate. Reaction R06989. No gene is listed for this step.
3. (S)-5-Oxo-2,5-dihydrofuran-2-acetate <=> 2-Oxo-2,3-dihydrofuran-5-acetate (R06990, EC 5.3.3.4). Catalysed by muconolactone D-isomerase: catC (PS467_02930).
4. 2-Oxo-2,3-dihydrofuran-5-acetate => 3-Oxoadipate. 2-Oxo-2,3-dihydrofuran-5-acetate + H2O <=> 3-Oxoadipate (R02991, EC 3.1.1.24). Catalysed by 3-oxoadipate enol-lactonase: PS467_41025; 3-oxoadipate enol-lactonase / 4-carboxymuconolactone decarboxylase: PS467_02925, pcaD (PS467_14390), PS467_31455.

[Further reactions]
  4-Methylbenzyl alcohol => p-Tolualdehyde. 4-Methylbenzyl alcohol + NAD+ <=> p-Tolualdehyde + NADH + H+ (R05282, EC 1.1.1.90). Catalysed by aryl-alcohol dehydrogenase: PS467_39275, PS467_40310.
  2-Methylbenzyl alcohol => 2-Methylbenzaldehyde. 2-Methylbenzyl alcohol + NAD+ <=> 2-Methylbenzaldehyde + NADH + H+ (R05348, EC 1.1.1.90). Catalysed by aryl-alcohol dehydrogenase: PS467_39275, PS467_40310.
  3-Methylbenzyl alcohol => 3-Methylbenzaldehyde. 3-Methylbenzyl alcohol + NAD+ <=> 3-Methylbenzaldehyde + NADH + H+ (R05347, EC 1.1.1.90). Catalysed by aryl-alcohol dehydrogenase: PS467_39275, PS467_40310.
  2-Hydroxy-5-carboxymethylmuconate semialdehyde => 5-Carboxymethyl-2-hydroxymuconate. 2-Hydroxy-5-carboxymethylmuconate semialdehyde + NAD+ + H2O <=> 5-Carboxymethyl-2-hydroxymuconate + NADH + H+ (R04418, EC 1.2.1.60). Catalysed by 5-carboxymethyl-2-hydroxymuconic-semialdehyde dehydrogenase: PS467_27290.
  5-Carboxymethyl-2-hydroxymuconate <=> 5-Carboxy-2-oxohept-3-enedioate (R04379, EC 5.3.3.10). Catalysed by 5-carboxymethyl-2-hydroxymuconate isomerase: PS467_02495, PS467_12745.
  Benzyl alcohol => Benzaldehyde. Benzyl alcohol + NAD+ <=> Benzaldehyde + NADH + H+ (R01763, EC 1.1.1.90). Catalysed by aryl-alcohol dehydrogenase: PS467_39275, PS467_40310.
  Phthalate => cis-4,5-Dihydroxycyclohexa-1(6),2-diene-1,2-dicarboxylate. Phthalate + Oxygen + NADH + H+ <=> cis-4,5-Dihydroxycyclohexa-1(6),2-diene-1,2-dicarboxylate + NAD+ (R03630, EC 1.14.12.7). Catalysed by phthalate 4,5-dioxygenase: PS467_02515.
  Succinate + 2-Hydroxy-2,4-pentadienoate => 2-Hydroxy-6-oxonona-2,4-diene-1,9-dioate. 2-Hydroxy-2,4-pentadienoate + Succinate <=> 2-Hydroxy-6-oxonona-2,4-diene-1,9-dioate + H2O (R02603, EC 3.7.1.14). Catalysed by 2-hydroxy-6-oxonona-2,4-dienedioate hydrolase: PS467_00385.
  4-Methylcatechol => 3-Methyl-cis,cis-hexadienedioate. 4-Methylcatechol + Oxygen <=> 3-Methyl-cis,cis-hexadienedioate (R05299, EC 1.13.11.1). Catalysed by catechol 1,2-dioxygenase: catA.
  Toluate => cis-1,2-Dihydroxy-4-methylcyclohexa-3,5-diene-1-carboxylate. Toluate + Oxygen + NADPH + H+ <=> cis-1,2-Dihydroxy-4-methylcyclohexa-3,5-diene-1-carboxylate + NADP+ (R05291, EC 1.14.12.-). Catalysed by benzoate/toluate 1,2-dioxygenase subunit alpha: benA; benzoate/toluate 1,2-dioxygenase subunit beta: benB; benzoate/toluate 1,2-dioxygenase reductase component: benC.
  cis-1,2-Dihydroxy-4-methylcyclohexa-3,5-diene-1-carboxylate => 4-Methylcatechol. cis-1,2-Dihydroxy-4-methylcyclohexa-3,5-diene-1-carboxylate + NADP+ <=> 4-Methylcatechol + CO2 + NADPH + H+ (R05293, EC 1.3.1.67). Catalysed by dihydroxycyclohexadiene carboxylate dehydrogenase: benD.
  3,4-Dihydroxybenzoate => 3-Carboxy-cis,cis-muconate. 3,4-Dihydroxybenzoate + Oxygen <=> 3-Carboxy-cis,cis-muconate (R01631, EC 1.13.11.3). Catalysed by protocatechuate 3,4-dioxygenase, alpha subunit: pcaG (PS467_14380); protocatechuate 3,4-dioxygenase, beta subunit: pcaH (PS467_14375).
  3-Carboxy-cis,cis-muconate => 2-Carboxy-2,5-dihydro-5-oxofuran-2-acetate. 2-Carboxy-2,5-dihydro-5-oxofuran-2-acetate <=> 3-Carboxy-cis,cis-muconate (R03307, EC 5.5.1.2). Catalysed by 3-carboxy-cis,cis-muconate cycloisomerase: pcaB (PS467_14385), PS467_35405.
  2-Carboxy-2,5-dihydro-5-oxofuran-2-acetate => 2-Oxo-2,3-dihydrofuran-5-acetate. 2-Carboxy-2,5-dihydro-5-oxofuran-2-acetate <=> 2-Oxo-2,3-dihydrofuran-5-acetate + CO2 (R03470, EC 4.1.1.44). Catalysed by 4-carboxymuconolactone decarboxylase: PS467_34150, PS467_36030; 3-oxoadipate enol-lactonase / 4-carboxymuconolactone decarboxylase: PS467_02925, pcaD, PS467_31455.
  4-Hydroxybenzoate => 3,4-Dihydroxybenzoate. 4-Hydroxybenzoate + Oxygen + NADPH + H+ <=> 3,4-Dihydroxybenzoate + NADP+ + H2O (R01298, EC 1.14.13.2). Catalysed by p-hydroxybenzoate 3-monooxygenase: PS467_25085, PS467_30820.
  Benzoate => (1R,6S)-1,6-Dihydroxycyclohexa-2,4-diene-1-carboxylate. Benzoate + NADPH + H+ + Oxygen <=> (1R,6S)-1,6-Dihydroxycyclohexa-2,4-diene-1-carboxylate + NADP+ (R05622, EC 1.14.12.10). Catalysed by benzoate/toluate 1,2-dioxygenase subunit alpha: benA; benzoate/toluate 1,2-dioxygenase subunit beta: benB; benzoate/toluate 1,2-dioxygenase reductase component: benC.
  Phenol => 4-Hydroxybenzoate. 4-Hydroxybenzoate <=> Phenol + CO2 (R01238, EC 4.1.1.61). Catalysed by vanillate/4-hydroxybenzoate decarboxylase subunit C: PS467_02290, PS467_37450; flavin prenyltransferase: PS467_02275, PS467_02285, PS467_23385, PS467_32345, PS467_37455; vanillate/4-hydroxybenzoate decarboxylase subunit D: PS467_02295, PS467_37445.
  Adipate semialdehyde => Adipate. Adipate semialdehyde + NADP+ + H2O <=> Adipate + NADPH + H+ (R05099, EC 1.2.1.4). Catalysed by NADP-dependent aldehyde dehydrogenase: PS467_11225.
  4-Hydroxyphenylacetate => 3,4-Dihydroxyphenylacetate. 4-Hydroxyphenylacetate + Oxygen + NADH + H+ <=> 3,4-Dihydroxyphenylacetate + NAD+ + H2O (R02698, EC 1.14.14.9). Catalysed by flavin reductase (NADH): PS467_00795, PS467_02890.
  2-Chloromaleylacetate => 2-Maleylacetate. 2-Chloromaleylacetate + NADH <=> 2-Maleylacetate + NAD+ + Cl- (R05355, EC 1.3.1.32). Catalysed by maleylacetate reductase: PS467_01280.
  3-(3-Hydroxyphenyl)propanoic acid => 3-(2,3-Dihydroxyphenyl)propanoate. 3-(3-Hydroxyphenyl)propanoic acid + Oxygen + NADH + H+ <=> 3-(2,3-Dihydroxyphenyl)propanoate + H2O + NAD+ (R06786, EC 1.14.13.127). Catalysed by 3-(3-hydroxy-phenyl)propionate hydroxylase: PS467_01085, PS467_05765, PS467_08610, PS467_30065.
  Phenylpropanoate => cis-3-(Carboxy-ethyl)-3,5-cyclo-hexadiene-1,2-diol. Phenylpropanoate + Oxygen + NADH + H+ <=> cis-3-(Carboxy-ethyl)-3,5-cyclo-hexadiene-1,2-diol + NAD+ (R06782, EC 1.14.12.19). Catalysed by 3-phenylpropionate/trans-cinnamate dioxygenase ferredoxin reductase component: PS467_05720, PS467_12275, PS467_14175; 3-phenylpropionate/trans-cinnamate dioxygenase ferredoxin component: PS467_06660, PS467_11425.
  1-Hydroxymethylnaphthalene => 1-Naphthaldehyde. 1-Hydroxymethylnaphthalene + NAD+ <=> 1-Naphthaldehyde + NADH + H+ (R06917, EC 1.1.1.1). Catalysed by S-(hydroxymethyl)glutathione dehydrogenase / alcohol dehydrogenase: PS467_13180; alcohol dehydrogenase, propanol-preferring: PS467_15395.
  (2-Naphthyl)methanol => 2-Naphthaldehyde. (2-Naphthyl)methanol + NAD+ <=> 2-Naphthaldehyde + NADH + H+ (R06927, EC 1.1.1.1). Catalysed by S-(hydroxymethyl)glutathione dehydrogenase / alcohol dehydrogenase: PS467_13180; alcohol dehydrogenase, propanol-preferring: PS467_15395.
  2-Bromomaleylacetate => 2-Maleylacetate. 2-Bromomaleylacetate + NADH + H+ <=> 2-Maleylacetate + NAD+ + Bromide (R07781, EC 1.3.1.32). Catalysed by maleylacetate reductase: PS467_01280.
  2-Fluorobenzoate => 6-Fluorocyclohexadiene-cis,cis-1,2-diol-1-carboxylate. 2-Fluorobenzoate + NADH + H+ + Oxygen <=> 6-Fluorocyclohexadiene-cis,cis-1,2-diol-1-carboxylate + NAD+ (R08101, EC 1.14.12.10). Catalysed by benzoate/toluate 1,2-dioxygenase subunit alpha: benA; benzoate/toluate 1,2-dioxygenase subunit beta: benB; benzoate/toluate 1,2-dioxygenase reductase component: benC.
  3-Fluorobenzoate => 5-Fluorocyclohexadiene-cis,cis-1,2-diol-1-carboxylate. 3-Fluorobenzoate + NADH + H+ + Oxygen <=> 5-Fluorocyclohexadiene-cis,cis-1,2-diol-1-carboxylate + NAD+ (R08109, EC 1.14.12.10). Catalysed by benzoate/toluate 1,2-dioxygenase subunit alpha: benA; benzoate/toluate 1,2-dioxygenase subunit beta: benB; benzoate/toluate 1,2-dioxygenase reductase component: benC.
  5-Fluorocyclohexadiene-cis,cis-1,2-diol-1-carboxylate => 4-Fluorocatechol. 5-Fluorocyclohexadiene-cis,cis-1,2-diol-1-carboxylate + NAD+ <=> 4-Fluorocatechol + NADH + CO2 + H+ (R08112, EC 1.3.1.25). Catalysed by dihydroxycyclohexadiene carboxylate dehydrogenase: benD.
  4-Fluorobenzoate => 4-Fluorocyclohexadiene-cis,cis-1,2-diol-1-carboxylate. 4-Fluorobenzoate + NADH + H+ + Oxygen <=> 4-Fluorocyclohexadiene-cis,cis-1,2-diol-1-carboxylate + NAD+ (R08110, EC 1.14.12.10). Catalysed by benzoate/toluate 1,2-dioxygenase subunit alpha: benA; benzoate/toluate 1,2-dioxygenase subunit beta: benB; benzoate/toluate 1,2-dioxygenase reductase component: benC.
  4-Fluorocyclohexadiene-cis,cis-1,2-diol-1-carboxylate => 4-Fluorocatechol. 4-Fluorocyclohexadiene-cis,cis-1,2-diol-1-carboxylate + NAD+ <=> 4-Fluorocatechol + NADH + CO2 + H+ (R08113, EC 1.3.1.25). Catalysed by dihydroxycyclohexadiene carboxylate dehydrogenase: benD.

[Modules complete in this genome]
  Benzoate degradation, benzoate => catechol / methylbenzoate => methylcatechol (M00551)
